One subsystem of EMBL GEMs Streptococcus cristatus AS 1 3089, a genome-scale metabolic model of Streptococcus cristatus AS 1 3089: 3 reactions and 2 genes.
The model file names no subsystems; reactions are grouped by the subsystem or pathway that their identifiers have in BiGG, VMH, KEGG or MetaCyc, so a group may be only a fragment of its pathway.

1. 2 Methylprop 2 enoyl CoA  2 Methylbut 2 enoyl CoA, EC 4.2.1.17
   H2O + Trans-2-Methylbut-2-enoyl-CoA ⇌ (S)-3-Hydroxy-2-methylbutyryl-CoA  (cytosol)
   Genes: WP_015604980.1

2. 3 hydroxyacyl CoA dehydrogenase  2 Methylacetoacetyl CoA, EC 1.1.1.35
   NAD+ + (S)-3-Hydroxy-2-methylbutyryl-CoA ⇌ H+ + NADH + 2-Methyl-3-acetoacetyl-CoA  (cytosol)

3. 2-Methylacetyl-CoA thiolase, EC 2.3.1.9
   CoA + 2-Methyl-3-acetoacetyl-CoA → Acetyl-CoA + Propanoyl-CoA  (cytosol)
   Genes: WP_015604981.1

Subsystem: Valine, leucine and isoleucine degradation